1313.39228 (emmamglass/PATHGENN): Peptidoglycan biosynthesis
Organism: an organism or community that the file does not name
9 reactions and 8 genes.
The model file names no subsystems; reactions are grouped by the subsystem or pathway that their identifiers have in BiGG, VMH, KEGG or MetaCyc, so a group may be only a fragment of its pathway.
The model names genes by KEGG entries, such as spv:SPH_1643. These are probably homologs, not this organism's own genes.

reaction | equation | compartment | EC | gene rule | PMID
Udp-N-Acetylmuramoyl-L-Alanyl-D-Glutamate:L-Lysine Gamma-Ligase (Adp-Forming) | L-Lysine + UDP-N-acetylmuramoyl-L-alanyl-D-glutamate + ATP -> UDP-N-acetylmuramoyl-L-alanyl-D-glutamyl-L-lysine + ADP + Phosphate + H+ | cytosol | 6.3.2.7 | spv:SPH_1643 | -
Udp-N-Acetylmuramoyl-L-Alanyl-D-Glutamyl-L-Lysine:Alanyl-D-Alanine Ligase (Adp-Forming) | ATP + Ala-Ala + UDP-N-acetylmuramoyl-L-alanyl-D-glutamyl-L-lysine <-> UDP-N-acetylmuramoyl-L-alanyl-D-glutamyl-L-lysyl-D-alanyl-D-alanine + ADP + Phosphate + H+ | cytosol | 6.3.2.10 | smb:smi_0616 or halk:CUU95_12670 or slac:SKTS_14590 | -
Undecaprenyl-diphosphate phosphohydrolase | Bactoprenyl diphosphate + H2O -> Undecaprenylphosphate + Phosphate + 2 H+ | cytosol | 3.6.1.27 | spn:SP_0457 or snt:SPT_0529 | -
Udpmurac(Oyl-L-Ala-D-Gamma-Glu-L-Lys-D-Ala-D-Ala):Undecaprenyl-Phosphate Phospho-N-Acetylmuramoyl-Pentapeptide-Transferase | UDPMurAc(oyl-L-Ala-D-gamma-Glu-L-Lys-D-Ala-D-Ala) + Undecaprenylphosphate <-> MurAc(oyl-L-Ala-D-gamma-Glu-L-Lys-D-Ala-D-Ala)-diphospho- undecaprenol + UMP | cytosol | 2.7.8.13 | snc:HMPREF0837_10639 | -
Udp-N-Acetylmuramoyl-L-Alanyl-Gamma-D-Glutamyl-Meso-2,6-Diaminopimeloyl-D-Alanyl-D-Alanine:Undecaprenyl-Phosphate Phospho-N-Acetylmuramoyl-Pentapeptide-Transferase | UDP-N-acetylmuramoyl-L-alanyl-D-glutamyl-6-carboxy-L-lysyl-D-alanyl- D-alanine + Undecaprenylphosphate <-> Undecaprenyl-diphospho-N-acetylmuramoyl-L-alanyl-D-glutamyl-meso-2-6-diaminopimeloyl-D-alanyl-D-alanine + UMP | cytosol | 2.7.8.13 | snc:HMPREF0837_10639 | -
Udp-N-Acetyl-D-Glucosamine:Undecaprenyl-Diphospho-N-Acetylmuramoyl-L-Alanyl-Gamma-D-Glutamyl-Meso-2,6-Diaminopimeloyl-D-Alanyl-D-Alanine 4-Beta-N-Acetylglucosaminlytransferase | Undecaprenyl-diphospho-N-acetylmuramoyl-L-alanyl-D-glutamyl-meso-2-6-diaminopimeloyl-D-alanyl-D-alanine + UDP-N-acetylglucosamine <-> Undecaprenyl-diphospho-N-acetylmuramoyl--N-acetylglucosamine-L-ala-D-glu-meso-2-6-diaminopimeloyl-D-ala-D-ala + UDP | cytosol | 2.4.1.227 | snv:SPNINV200_06090 | -
Udp-N-Acetyl-D-Glucosamine:N-Acetyl-Alpha-D-Muramyl(Oyl-L-Ala-Gamma-D-Glu-L-Lys-D-Ala-D-Ala)-Diphosphoundecaprenol 4-Beta-N-Acetylglucosaminlytransferase | UDP-N-acetylglucosamine + MurAc(oyl-L-Ala-D-gamma-Glu-L-Lys-D-Ala-D-Ala)-diphospho- undecaprenol <-> Undecaprenyl-diphospho-N-acetylmuramoyl-(N-acetylglucosamine)-L-alanyl-gamma-D-glutamyl-L-lysyl-D-alanyl-D-alanine + UDP | cytosol | 2.4.1.227 | snv:SPNINV200_06090 | -
UDP-N-acetylmuramoyl-L-alanyl-D-glutamate:L-lysine ligase | ATP + L-Lysine + UDP-N-acetylmuramoyl-L-alanyl-D-glutamate -> UDP-N-acetylmuramoyl-L-alanyl-gamma-D-glutamyl-L-lysine + ADP + Phosphate + H+ | cytosol | 6.3.2.7 | - | -
UDP-N-acetylmuramoyl-L-alanyl-D-glutamyl-L-lysine:alanyl-D-alanine | ATP + Ala-Ala + UDP-N-acetylmuramoyl-L-alanyl-gamma-D-glutamyl-L-lysine -> UDPMurAc(oyl-L-Ala-D-gamma-Glu-L-Lys-D-Ala-D-Ala) + ADP + Phosphate + H+ | cytosol | 6.3.2.10 | - | -

Genes: spv:SPH_1643, spn:SP_0457, snt:SPT_0529, snc:HMPREF0837_10639, smb:smi_0616, halk:CUU95_12670, slac:SKTS_14590, snv:SPNINV200_06090